AGORA2 Bifidobacterium bifidum ATCC 29521: Vitamin B12 metabolism
Organism: Bifidobacterium bifidum ATCC 29521
10 reactions.

1. Cobinamide adenyltransferase, EC 2.5.1.17
   ATP + Cobinamide + H+ <-> Adenosyl cobinamide + triphosphate(5-)  (cytosol)

2. Adenosyl cobinamide kinase, EC 2.7.1.156
   Adenosyl cobinamide + ATP -> Adenosyl cobinamide phosphate + ADP + H+  (cytosol)

3. Adenosyl cobinamide phosphate guanyltransferase, EC 2.7.1.156
   Adenosyl cobinamide phosphate + GTP + H+ -> Adenosine-GDP-cobinamide + Diphosphate  (cytosol)

4. Adenosylcobalamin 5-phosphate synthase, EC 3.1.3.73
   Adenosine-GDP-cobinamide + N1-(alpha-D-ribosyl)-5,6-dimethylbenzimidazole -> Adenosylcobalamin + GMP + H+  (cytosol)

5. Oxygen Independent coproporphyrinogen-III oxidase, EC 1.3.99.22
   2 S-Adenosyl-L-methionine + Coproporphyrinogen III -> 2 CO2 + 2 5-Deoxyadenosine + 2 L-methionine + Protoporphyrinogen IX  (cytosol)

6. protoporphyrinogen oxidase (anaerobic), EC 1.3.3.4
   3 Fumarate + Protoporphyrinogen IX -> Protoporphyrin + 3 Succinate  (cytosol)

7. alpha-ribazole 5-phosphate phosphatase, EC 3.1.3.-
   N1-(5-Phospho-alpha-D-ribosyl)-5,6-dimethylbenzimidazole + H2O -> phosphate + N1-(alpha-D-ribosyl)-5,6-dimethylbenzimidazole  (cytosol)

8. uroporphyrinogen methyltransferase, EC 2.1.1.107
   2 S-Adenosyl-L-methionine + Uroporphyrinogen III -> 2 S-Adenosyl-L-homocysteine + dihydrosirohydrochlorin + H+  (cytosol)

9. sirohydrochlorin dehydrogenase (NAD), EC 1.3.1.76, 2.1.1.107
   dihydrosirohydrochlorin + NAD+ -> H+ + NADH + sirohydrochlorin  (cytosol)

10. sirohydrochlorin ferrochelatase, EC 2.1.1.107, 1.3.1.76, 4.99.1.4
   Fe2+ + sirohydrochlorin -> 3 H+ + Siroheme  (cytosol)